De Novo Triacylglycerol Biosynthesis TG(15:0/20:5(5Z,8Z,11Z,14Z,17Z)/22:2(13Z,16Z)) (SMP0089082, PW090101)

Organism: Rattus norvegicus
Category: Metabolic

Summary
A triglyceride (TG, triacylglycerol, TAG, or triacylglyceride) is an ester derived from glycerol and three fatty acids. Triglycerides are the main constituents of body fat in humans and other animals, as well as vegetable fat. They are also present in the blood to enable the bidirectional transference of adipose fat and blood glucose from the liver, and are a major component of human skin oils (Wikipedia). De novo biosynthesis of triglycerides is also known as the phosphatidic acid pathway, and it is mainly associated with the liver and adipose tissue. All membrane-localized enzymes are coloured dark green in the image. First, dihydroxyacetone phosphate (or glycerone phosphate) from glycolysis is used by the cytosolic enzyme glycerol-3-phosphate dehydrogenase [NAD(+)] to synthesize sn-glycerol 3-phosphate. Second, the mitochondrial outer membrane enzyme glycerol-3-phosphate acyltransferase esterifies an acyl-group to the sn-1 position of sn-glycerol 3-phosphate to form 1-acyl-sn-glycerol 3-phosphate (lysophosphatidic acid or LPA). The next three steps are localized to the endoplasmic reticulum membrane. The enzyme 1-acyl-sn-glycerol-3-phosphate acyltransferase converts LPA into phosphatidic acid (1,2-diacyl-sn-glycerol 3-phosphate) by esterifying an acyl-group to the sn-2 position of the glycerol backbone. Next, magnesium-dependent phosphatidate phosphatase catalyzes the conversion of phosphatidic acid into diacylglycerol. Last, the enzyme diacylglycerol O-acyltransferase synthesizes triacylglycerol from diacylglycerol and a fatty acyl-CoA.

Steps
1. NADH + Dihydroxyacetone phosphate + Hydrogen Ion => NAD + Glycerol 3-phosphate; catalyst: Glycerol-3-phosphate dehydrogenase [NAD(+)], cytoplasmic (Gpd1l)
2. Pentadecanoyl-CoA + Glycerol 3-phosphate => Coenzyme A + LPA(15:0/0:0); catalyst: Glycerol-3-phosphate acyltransferase 2, mitochondrial (Gpat2)
3. Transport: LPA(15:0/0:0) [Mitochondrial Outer Membrane] => LPA(15:0/0:0) [Endoplasmic Reticulum Membrane]
4. Eicosapentaenoyl-CoA + LPA(15:0/0:0) => Coenzyme A + PA(15:0/20:5(5Z,8Z,11Z,14Z,17Z)); catalyst: 1-acylglycerol-3-phosphate O-acyltransferase 1
5. Water + PA(15:0/20:5(5Z,8Z,11Z,14Z,17Z)) => DG(15:0/20:5(5Z,8Z,11Z,14Z,17Z)/0:0) + Phosphate; catalyst: Lipin 2
6. DG(15:0/20:5(5Z,8Z,11Z,14Z,17Z)/0:0) + Docosadienoyl-CoA => Coenzyme A + TG(15:0/20:5(5Z,8Z,11Z,14Z,17Z)/22:2(13Z,16Z)); catalyst: Diacylglycerol O-acyltransferase (Dgat1)

Linked pathways
Glycolysis via Dihydroxyacetone phosphate

Proteins
Glycerol-3-phosphate dehydrogenase [NAD(+)] (Gpd1l, D3ZAP9); Glycerol-3-phosphate acyltransferase 2, mitochondrial (Gpat2, D3ZI76); 1-acylglycerol-3-phosphate O-acyltransferase 1; Lipin 2; Diacylglycerol O-acyltransferase 1 (Dgat1, Q9ERM3)

Metabolites
Coenzyme A; DG(15:0/20:5(5Z,8Z,11Z,14Z,17Z)/0:0); Dihydroxyacetone phosphate; Docosadienoyl-CoA; Eicosapentaenoyl-CoA; Glycerol 3-phosphate; Hydrogen Ion; LPA(15:0/0:0); NAD; NADH; PA(15:0/20:5(5Z,8Z,11Z,14Z,17Z)); Pentadecanoyl-CoA; Phosphate; TG(15:0/20:5(5Z,8Z,11Z,14Z,17Z)/22:2(13Z,16Z)); Water